Tyrosine metabolism in Yarrowia lipolytica
Subsystem of Genome-scale model of Yarrowia lipolytica W29 (Wheeldon-Lab/iyali26_gem), a genome-scale metabolic model of Yarrowia lipolytica. It holds 7 reactions and 10 genes.

- H2O + oxygen + Dopamine -> ammonium + hydrogen peroxide + 3,4-Dihydroxyphenylacetaldehyde in the cytoplasm. 4-(2-Aminoethyl)-1,2-benzenediol:oxygen oxidoreductase(deaminating)(flavin-containing) (EC 1.4.3.-), encoded by YALI1_C25512g [YALI1C25512g] or YALI1_C31510g [YALI1C31510g].
- H2O + NAD + 3,4-Dihydroxyphenylacetaldehyde -> H+_p+1 + NADH + 3,4-Dihydroxyphenylacetate in the cytoplasm. 3,4-Dihydroxyphenylacetaldehyde:NAD+ oxidoreductase (EC 1.2.1.3, 1.2.1.5, 1.2.1.29, 1.2.1.39), encoded by YALI1_D10197g [YALI1D10197g] or YALI1_F06858g [YALI1F06858g].
- S-adenosyl-L-methionine + 3,4-Dihydroxyphenylacetate -> S-adenosyl-L-homocysteine + Homovanillate in the cytoplasm. S-Adenosyl-L-methionine:catechol O-methyltransferase (EC 2.1.1.6), encoded by YALI1_B04589g [YALI1B04589g].
- S-adenosyl-L-methionine + 3,4-dihydroxyphenylethyleneglycol -> S-adenosyl-L-homocysteine + 3-methoxy-4-hydroxyphenylethyleneglycol in the cytoplasm. S-Adenosyl-L-methionine:catechol O-methyltransferase (EC 2.1.1.6), encoded by YALI1_B04589g [YALI1B04589g].
- NAD + 3,4-dihydroxyphenylethyleneglycol -> H+_p+1 + NADH + 3,4-dihydroxymandelaldehyde in the cytoplasm. 3,4-dihydroxyphenylethyleneglycol:NAD+ oxidoreductase (EC 1.1.1.1, 1.1.1.284), encoded by COBRAProtein119 [YALI1A15227g] or YALI1_A16292g [YALI1A16292g] or YALI1_D33961g [YALI1D33961g] or COBRAProtein123 [YALI1E21128g] or YALI1_F13170g [YALI1F13170g].
- H2O + NAD + 3,4-dihydroxymandelaldehyde -> H+_p+1 + NADH + 3,4-dihydroxymandelate in the cytoplasm. 3,4-Dihydroxymandelaldehyde:NAD+ oxidoreductase (EC 1.2.1.3, 1.2.1.5), encoded by YALI1_D10197g [YALI1D10197g] or YALI1_F06858g [YALI1F06858g].
- S-adenosyl-L-methionine + 3,4-dihydroxymandelate -> S-adenosyl-L-homocysteine + 3-methoxy-4-hydroxymandelate in the cytoplasm. S-Adenosyl-L-methionine:catechol O-methyltransferase (EC 2.1.1.6), encoded by YALI1_B04589g [YALI1B04589g].

Genes: YALI1_B04589g, YALI1_C25512g, YALI1_C31510g, YALI1_D10197g, YALI1_F06858g, COBRAProtein119, YALI1_A16292g, YALI1_D33961g, COBRAProtein123, YALI1_F13170g